# De Novo Triacylglycerol Biosynthesis TG(18:0/22:1(13Z)/22:6(4Z,7Z,10Z,13Z,16Z,19Z)) (SMP0018555, PW019430)

Organism: Homo sapiens
Category: Metabolite Pathway / Metabolic

## Description
A triglyceride (TG, triacylglycerol, TAG, or triacylglyceride) is an ester derived from glycerol and three fatty acids. Triglycerides are the main constituents of body fat in humans and other animals, as well as vegetable fat. They are also present in the blood to enable the bidirectional transference of adipose fat and blood glucose from the liver, and are a major component of human skin oils. (Wikipedia) De novo biosynthesis of triglycerides is also known as the phosphatidic acid pathway, and it is mainly associated with the liver and adipose tissue. All membrane-localized enzymes are coloured dark green in the image. First, dihydroxyacetone phosphate (or glycerone phosphate) from glycolysis is used by the cytosolic enzyme glycerol-3-phosphate dehydrogenase [NAD(+)] to synthesize sn-glycerol 3-phosphate. Second, the mitochondrial outer membrane enzyme glycerol-3-phosphate acyltransferase esterifies an acyl-group to the sn-1 position of sn-glycerol 3-phosphate to form 1-acyl-sn-glycerol 3-phosphate (lysophosphatidic acid or LPA). The next three steps are localized to the endoplasmic reticulum membrane. The enzyme 1-acyl-sn-glycerol-3-phosphate acyltransferase converts LPA into phosphatidic acid (1,2-diacyl-sn-glycerol 3-phosphate) by esterifying an acyl-group to the sn-2 position of the glycerol backbone. Next, magnesium-dependent phosphatidate phosphatase catalyzes the conversion of phosphatidic acid into diacylglycerol. Last, the enzyme diacylglycerol O-acyltransferase synthesizes triacylglycerol from diacylglycerol and a fatty acyl-CoA.

## Reactions
1. NADH + Dihydroxyacetone phosphate + Hydrogen Ion => NAD + Glycerol 3-phosphate; catalysed by Glycerol-3-phosphate dehydrogenase [NAD(+)], cytoplasmic (GPD1)
2. Stearoyl-CoA + Glycerol 3-phosphate => Coenzyme A + LPA(18:0/0:0); catalysed by Glycerol-3-phosphate acyltransferase 1, mitochondrial (GPAM)
3. LPA(18:0/0:0) + Erucoyl-CoA => Coenzyme A + PA(18:0/22:1(13Z)); catalysed by 1-acyl-sn-glycerol-3-phosphate acyltransferase alpha (AGPAT1)
4. Water + PA(18:0/22:1(13Z)) => DG(18:0/22:1(13Z)/0:0) + Phosphate; catalysed by Phosphatidate phosphatase LPIN1 (LPIN1)
5. DG(18:0/22:1(13Z)/0:0) + Docosahexaenoyl-CoA => Coenzyme A + TG(18:0/22:1(13Z)/22:6(4Z,7Z,10Z,13Z,16Z,19Z)); catalysed by Diacylglycerol O-acyltransferase 1 (DGAT1)

## Linked pathways
Glycolysis via Dihydroxyacetone phosphate

## Proteins
Glycerol-3-phosphate acyltransferase 1, mitochondrial (GPAM, Q9HCL2); Glycerol-3-phosphate dehydrogenase [NAD(+)], cytoplasmic (GPD1, P21695); 1-acyl-sn-glycerol-3-phosphate acyltransferase alpha (AGPAT1, Q99943); Diacylglycerol O-acyltransferase 1 (DGAT1, O75907); Phosphatidate phosphatase LPIN1 (LPIN1, Q14693)

## Metabolites
Coenzyme A; DG(18:0/22:1(13Z)/0:0); Dihydroxyacetone phosphate; Docosahexaenoyl-CoA; Erucoyl-CoA; Glycerol 3-phosphate; Hydrogen Ion; LPA(18:0/0:0); NAD; NADH; PA(18:0/22:1(13Z)); Phosphate; Stearoyl-CoA; TG(18:0/22:1(13Z)/22:6(4Z,7Z,10Z,13Z,16Z,19Z)); Water

## References
PMID 18238778, PMID 21873652, PMID 16214399, PMID 8944226, PMID 24549054, PMID 7772607, PMID 14702039, PMID 17974005